SRR9274948.asm1 (Gibbons-Lab/2021_microbiome_course_data): Purine metabolism (De novo)
Organism: an organism or community that the file does not name
3 reactions and 4 genes.
The model file names no subsystems; reactions are grouped by the subsystem or pathway that their identifiers have in BiGG, VMH, KEGG or MetaCyc, so a group may be only a fragment of its pathway.

1. Phosphoribosylamine---glycine ligase (PPRGL), EC 6.3.4.13
   ATP + Glycine + 5-Phospho-beta-D-ribosylamine <=> ADP + N1-(5-Phospho-D-ribosyl)glycinamide + H+ + Phosphate  (cytosol)
   Genes: k141_40_32
   KEGG R04144; MetaNetX MNXR103139

2. Phosphoribosylformylglycinamidine cyclo-ligase (PRFGCL), EC 6.3.3.1
   ATP + 2-(Formamido)-N1-(5-phospho-D-ribosyl)acetamidine => ADP + 5-amino-1-(5-phospho-D-ribosyl)imidazole + Phosphate + H+  (cytosol)
   Genes: k141_40_33
   Rhea 23032, 23033; MetaNetX MNXR138720

3. Phosphoribosylaminoimidazole carboxylase  ATP dependent (AIRC1)
   5-amino-1-(5-phospho-D-ribosyl)imidazole + ATP + CO2 + H2O => 5-amino-1-(5-phospho-D-ribosyl)imidazole-4-carboxylate + ADP + 2 H+ + Phosphate  (cytosol)
   Genes: k141_40_25 and k141_40_26
   MetaNetX MNXR95643

Genes: k141_40_25, k141_40_26, k141_40_32, k141_40_33